# De Novo Triacylglycerol Biosynthesis TG(15:0/20:4(8Z,11Z,14Z,17Z)/15:0) (SMP0151715)

Organism: Bos taurus
Category: Metabolite Pathway / Metabolic
Propagated by homology from SMP0017510

## Description
A triglyceride (TG, triacylglycerol, TAG, or triacylglyceride) is an ester derived from glycerol and three fatty acids. Triglycerides are the main constituents of body fat in humans and other animals, as well as vegetable fat. They are also present in the blood to enable the bidirectional transference of adipose fat and blood glucose from the liver, and are a major component of human skin oils. (Wikipedia) De novo biosynthesis of triglycerides is also known as the phosphatidic acid pathway, and it is mainly associated with the liver and adipose tissue. All membrane-localized enzymes are coloured dark green in the image. First, dihydroxyacetone phosphate (or glycerone phosphate) from glycolysis is used by the cytosolic enzyme glycerol-3-phosphate dehydrogenase [NAD(+)] to synthesize sn-glycerol 3-phosphate. Second, the mitochondrial outer membrane enzyme glycerol-3-phosphate acyltransferase esterifies an acyl-group to the sn-1 position of sn-glycerol 3-phosphate to form 1-acyl-sn-glycerol 3-phosphate (lysophosphatidic acid or LPA). The next three steps are localized to the endoplasmic reticulum membrane. The enzyme 1-acyl-sn-glycerol-3-phosphate acyltransferase converts LPA into phosphatidic acid (1,2-diacyl-sn-glycerol 3-phosphate) by esterifying an acyl-group to the sn-2 position of the glycerol backbone. Next, magnesium-dependent phosphatidate phosphatase catalyzes the conversion of phosphatidic acid into diacylglycerol. Last, the enzyme diacylglycerol O-acyltransferase synthesizes triacylglycerol from diacylglycerol and a fatty acyl-CoA.

## Reactions among these elements
1. Dihydroxyacetone phosphate + NADH => Glycerol 3-phosphate + NAD; enzyme: Glycerol-3-phosphate dehydrogenase [NAD(+)], cytoplasmic (GPD1)
2. Pentadecanoyl-CoA + Glycerol 3-phosphate => Coenzyme A + LysoPA(15:0/0:0); enzyme: Glycerol-3-phosphate acyltransferase (GNPAT), glycerol-3-phosphate acyltransferase
3. LysoPA(15:0/0:0) + Eicosatetraenoyl-CoA => Coenzyme A + PA(15:0/20:4(8Z,11Z,14Z,17Z)); enzyme: 1-Acyl-sn-glycerol-3-phosphate acyltransferase (AGPAT1)
4. PA(15:0/20:4(8Z,11Z,14Z,17Z)) + Water => DG(15:0/20:4(8Z,11Z,14Z,17Z)/0:0) + Phosphate; enzyme: Phosphatidate phosphatase
5. DG(15:0/20:4(8Z,11Z,14Z,17Z)/0:0) + Pentadecanoyl-CoA => TG(15:0/20:4(8Z,11Z,14Z,17Z)/15:0) + Coenzyme A; enzyme: Diacylglycerol O-acyltransferase

## Proteins
Glycerol-3-phosphate dehydrogenase [NAD(+)], cytoplasmic (GPD1, Q5EA88)

## Metabolites
Coenzyme A; DG(15:0/20:4(8Z,11Z,14Z,17Z)/0:0); Dihydroxyacetone phosphate; Eicosatetraenoyl-CoA; Glycerol 3-phosphate; Hydrogen Ion; LysoPA(15:0/0:0); NAD; NADH; PA(15:0/20:4(8Z,11Z,14Z,17Z)); Pentadecanoyl-CoA; Phosphate; TG(15:0/20:4(8Z,11Z,14Z,17Z)/15:0); Water

## References
PMID 16305752, PMID 16276094, PMID 11860120, PMID 19393038, PMID 11827942, PMID 12077321